One subsystem of 698955.3 (emmamglass/Gardnerella_Pangenome), a genome-scale metabolic model of Gardnerella vaginalis 55152: 19 reactions and 23 genes.
The model file names no subsystems; reactions are grouped by the subsystem or pathway that their identifiers have in BiGG, VMH, KEGG or MetaCyc, so a group may be only a fragment of its pathway.
The model names genes by KEGG entries, such as gvg:HMPREF0421_20283. These are probably homologs, not this organism's own genes.

- L-Methionine + tRNA(Met) + ATP <=> AMP + L-Methionyl-tRNA + PPi + H+ in the cytosol. L-Methionine:tRNAMet ligase (AMP-forming) (EC 6.1.1.10), encoded by gvg:HMPREF0421_20283.
- L-Valine + tRNA(Val) + ATP <=> L-Valyl-tRNA(Val) + PPi + AMP + H+ in the cytosol. L-Valine:tRNAVal ligase (AMP-forming) (EC 6.1.1.9), encoded by gvh:HMPREF9231_0202.
- L-Tryptophan + tRNA(Trp) + ATP <=> L-Tryptophanyl-tRNA(Trp) + PPi + AMP + H+ in the cytosol. L-Tryptophan -tRNA(Trp) ligase (AMP-forming) (EC 6.1.1.2), encoded by gvg:HMPREF0421_20153.
- L-Histidine + tRNA(His) + ATP <=> L-Histidyl-tRNA(His) + PPi + AMP + H+ in the cytosol. Histidyl-tRNA synthetase (EC 6.1.1.21), encoded by gvg:HMPREF0421_20833.
- tRNA(Asp) + ATP + L-Aspartate <=> L-Aspartyl-tRNA(Asp) + PPi + AMP + H+ in the cytosol. Aspartyl-tRNA synthetase (EC 6.1.1.12, 6.1.1.23), encoded by gvg:HMPREF0421_20832.
- tRNA(Pro) + L-Proline + ATP <=> L-Prolyl-tRNA(Pro) + PPi + AMP + 2 H+ in the cytosol. L-Proline:tRNA(Pro) ligase (AMP-forming) (EC 6.1.1.15), encoded by gvh:HMPREF9231_0633.
- L-Tyrosine + tRNA(Tyr) + ATP <=> L-Tyrosyl-tRNA(Tyr) + PPi + AMP + H+ in the cytosol. L-Tyrosine:tRNA(Tyr) ligase (AMP-forming) (EC 6.1.1.1), encoded by gvh:HMPREF9231_0961.
- L-Phenylalanine + tRNA(Phe) + ATP <=> L-Phenylalanyl-tRNA(Phe) + PPi + AMP + H+ in the cytosol. L-Phenylalanine:tRNA(Ala) ligase (AMP-forming) (EC 6.1.1.20), encoded by gvh:HMPREF9231_0965 or gvg:HMPREF0421_20584.
- L-Arginine + tRNA(Arg) + ATP <=> L-Arginyl-tRNA + PPi + AMP + H+ in the cytosol. Arginyl-tRNA synthetase (EC 6.1.1.19), encoded by gvh:HMPREF9231_0203.
- L-Lysine + tRNA(Lys) + ATP <=> L-Lysyl-tRNA + PPi + AMP in the cytosol. L-Lysine:tRNALys ligase (AMP-forming) (EC 6.1.1.6), encoded by gvg:HMPREF0421_20537 or mul:MUL_1626.
- L-Leucine + tRNA(Leu) + ATP <=> L-Leucyl-tRNA + PPi + AMP + H+ in the cytosol. L-Leucine:tRNA(Leu) ligase (AMP-forming) (EC 6.1.1.4), encoded by gva:HMPREF0424_0944.
- tRNA(Ser) + ATP + L-Serine <=> L-Seryl-tRNA(Ser) + PPi + AMP + 2 H+ in the cytosol. L-Serine:tRNA(Ser) ligase (AMP-forming) (EC 6.1.1.11), encoded by gvg:HMPREF0421_20415.
- ATP + L-Alanine + tRNA(Ala) <=> PPi + AMP + H+ + L-Alanyl-tRNA in the cytosol. Alanine---Trna Ligase (EC 6.1.1.7), encoded by gvh:HMPREF9231_0443.
- tRNA(Gly) + ATP + Glycine <=> Glycyl-tRNA(Gly) + PPi + AMP + H+ in the cytosol. Glycine:tRNA(Gly) ligase (AMP-forming) (EC 6.1.1.14), encoded by gvg:HMPREF0421_20511.
- tRNA(Cys) + ATP + L-Cysteine <=> L-Cysteinyl-tRNA(Cys) + PPi + AMP + H+ in the cytosol. L-Cysteine:tRNA(Cys) ligase (AMP-forming) (EC 6.1.1.16), encoded by gvh:HMPREF9231_0399.
- tRNA(Ile) + ATP + L-Isoleucine <=> L-Isoleucyl-tRNA(Ile) + PPi + AMP + H+ in the cytosol. Isoleucyl-tRNA synthetase (EC 6.1.1.5), encoded by gvh:HMPREF9231_1070.
- tRNA(Thr) + ATP + L-Threonine <=> L-Threonyl-tRNA(Thr) + PPi + AMP + 2 H+ in the cytosol. L-Threonine:tRNA(Thr) ligase (AMP-forming) (EC 6.1.1.3), encoded by gvg:HMPREF0421_20690.
- Glu-tRNA(Gln) + H2O + ATP + L-Glutamine <=> Gln-tRNA(Gln) + ADP + Phosphate + L-Glutamate + H+ in the cytosol. Glu-Trna(Gln):L-Glutamine Amido-Ligase(Adp-Forming) (EC 6.3.5.7), encoded by gvg:HMPREF0421_20063 or gvg:HMPREF0421_20065 or gvg:HMPREF0421_20064 or nac:AQV86_03005.
- Asn-tRNA(Asn) + ADP + Phosphate + L-Glutamate + 2 H+ <=> Asp-tRNA(Asn) + H2O + ATP + L-Glutamine in the cytosol. Asp-tRNA(Asn):L-glutamine amido-ligase (ADP-forming) (EC 6.3.5.6), encoded by gvg:HMPREF0421_20063 or gvg:HMPREF0421_20065 or gvg:HMPREF0421_20064 or nac:AQV86_03005.

Subsystem: Aminoacyl-tRNA biosynthesis